Cardiolipin Biosynthesis CL(14:0/20:5(5Z,8Z,11Z,14Z,17Z)/18:1(9Z)/18:2(9Z,12Z)) (SMP0202297)

Organism: Homo sapiens
Category: Metabolic

Description
Cardiolipin (CL) is an important component of the inner mitochondrial membrane where it constitutes about 20% of the total lipid composition. It is essential for the optimal function of numerous enzymes that are involved in mitochondrial energy metabolism (Wikipedia). Cardiolipin biosynthesis occurs mainly in the mitochondria, but there also exists an alternative synthesis route for CDP-diacylglycerol that takes place in the endoplasmic reticulum. This second route may supplement this pathway. All membrane-localized enzymes are coloured dark green in the image. First, dihydroxyacetone phosphate (or glycerone phosphate) from glycolysis is used by the cytosolic enzyme glycerol-3-phosphate dehydrogenase [NAD(+)] to synthesize sn-glycerol 3-phosphate. Second, the mitochondrial outer membrane enzyme glycerol-3-phosphate acyltransferase esterifies an acyl-group to the sn-1 position of sn-glycerol 3-phosphate to form 1-acyl-sn-glycerol 3-phosphate (lysophosphatidic acid or LPA). Third, the enzyme 1-acyl-sn-glycerol-3-phosphate acyltransferase converts LPA into phosphatidic acid (PA or 1,2-diacyl-sn-glycerol 3-phosphate) by esterifying an acyl-group to the sn-2 position of the glycerol backbone. PA is then transferred to the inner mitochondrial membrane to continue cardiolipin synthesis. Fourth, magnesium-dependent phosphatidate cytidylyltransferase catalyzes the conversion of PA into CDP-diacylglycerol. Fifth, CDP-diacylglycerol--glycerol-3-phosphate 3-phosphatidyltransferase synthesizes phosphatidylglycerophosphate (PGP). Sixth, phosphatidylglycerophosphatase and protein-tyrosine phosphatase dephosphorylates PGP to form phosphatidylglycerol (PG). Last, cardiolipin synthase catalyzes the synthesis of cardiolipin by transferring a phosphatidyl group from a second CDP-diacylglycerol to PG. It requires a divalent metal cation cofactor.

Reactions among these elements
1. Dihydroxyacetone phosphate + NADH => Glycerol 3-phosphate + NAD; enzyme: Glycerol-3-phosphate dehydrogenase [NAD(+)], cytoplasmic (GPD1)
2. CDP-DG(14:0/20:5(5Z,8Z,11Z,14Z,17Z)) + Glycerol 3-phosphate => PGP(14:0/20:5(5Z,8Z,11Z,14Z,17Z)) + Cytidine monophosphate; enzyme: CDP-diacylglycerol--glycerol-3-phosphate 3-phosphatidyltransferase, mitochondrial
3. Tetradecanoyl-CoA  + Glycerol 3-phosphate => Coenzyme A + LysoPA(14:0/0:0); enzyme: Glycerol-3-phosphate acyltransferase (GPAM), glycerol-3-phosphate acyltransferase
4. LysoPA(14:0/0:0) + Eicosapentaenoyl-CoA => Coenzyme A + PA(14:0/20:5(5Z,8Z,11Z,14Z,17Z)); enzyme: 1-Acyl-sn-glycerol-3-phosphate acyltransferase epsilon

Proteins
Glycerol-3-phosphate dehydrogenase [NAD(+)], cytoplasmic (GPD1, P21695); 1-Acyl-sn-glycerol-3-phosphate acyltransferase epsilon (AGPAT5, Q9NUQ2); Phosphatidate cytidylyltransferase 2 (CDS2, O95674); CDP-diacylglycerol--glycerol-3-phosphate 3-phosphatidyltransferase, mitochondrial (PGS1, Q32NB8); Phosphatidylglycerophosphatase and protein-tyrosine phosphatase 1 (PTPMT1, Q8WUK0); Cardiolipin synthase (CRLS1, Q9UJA2); Glycerol-3-phosphate acyltransferase

Genes in the diagram
GPAM

Metabolites
CDP-DG(14:0/20:5(5Z,8Z,11Z,14Z,17Z)); CDP-DG(18:1(9Z)/18:2(9Z,12Z)); Coenzyme A; Cytidine monophosphate; Cytidine triphosphate; Dihydroxyacetone phosphate; Eicosapentaenoyl-CoA; Glycerol 3-phosphate; Hydrogen Ion; LysoPA(14:0/0:0); NAD; NADH; PA(14:0/20:5(5Z,8Z,11Z,14Z,17Z)); PG(16:0/16:0); PGP(14:0/20:5(5Z,8Z,11Z,14Z,17Z)); Phosphate; Pyrophosphate; Tetradecanoyl-CoA ; Water

References
PMID 16678169, PMID 21173190, PMID 22409430, PMID 18238778, PMID 16460752, PMID 24549054, PMID 7772607, PMID 14702039, PMID 17974005